One subsystem of SRR9222338.asm1 (Gibbons-Lab/2021_microbiome_course_data), a genome-scale metabolic model of an organism or community that the file does not name: 4 reactions and 2 genes.
The model file names no subsystems; reactions are grouped by the subsystem or pathway that their identifiers have in BiGG, VMH, KEGG or MetaCyc, so a group may be only a fragment of its pathway.

- CoA + R Mevalonate + 2 NADP+ <-> 2 H+ + Hydroxymethylglutaryl CoA + 2 NADPH in the cytosol. Hydroxymethylglutaryl CoA reductase (EC 1.1.1.34), encoded by k79_1226_3. MetaNetX MNXR100659.
- ATP + R Mevalonate -> R 5 Phosphomevalonate + ADP + H+ in the cytosol. Mevalonate kinase  atp (EC 2.7.1.36), encoded by k79_107_22. Rhea 17065, 17066; KEGG R02245; MetaNetX MNXR101495.
- R 5 Phosphomevalonate + ATP -> R 5 Diphosphomevalonate + ADP in the cytosol. Phosphomevalonate kinase (EC 2.7.4.2), no gene assigned. Rhea 16341, 16342; KEGG R03245; MetaNetX MNXR103043.
- R 5 Diphosphomevalonate + ATP -> ADP + CO2 + Isopentenyl diphosphate + Phosphate in the cytosol. Diphosphomevalonate decarboxylase (EC 4.1.1.33), no gene assigned. Rhea 23732, 23733; KEGG R01121; MetaNetX MNXR97776.

Subsystem: Sterol Biosynthesis